One subsystem of SRR9274844.asm1 (Gibbons-Lab/2021_microbiome_course_data), a genome-scale metabolic model of an organism or community that the file does not name: 248 reactions and 376 genes (part 2 of 2).
The model file names no subsystems; reactions are grouped by the subsystem or pathway that their identifiers have in BiGG, VMH, KEGG or MetaCyc, so a group may be only a fragment of its pathway.

130. Lipoate transport via proton symport
   H+ [extracellular space] + Lipoate [extracellular space] → H+ [cytosol] + Lipoate [cytosol]
   Genes: k141_1563_24

131. Laminoribiose transport via ABC-transporter
   ATP [cytosol] + H2O [cytosol] + Laminaribiose [extracellular space] → ADP [cytosol] + H+ [cytosol] + Laminaribiose [cytosol] + Phosphate [cytosol]
   Genes: (k141_127_10 and k141_1579_8) or (k141_227_11 and k141_227_12 and k141_227_13)

132. Tripeptide transport
   ATP [cytosol] + H2O [cytosol] + Lysine-glutamine-glycine tripeptide [extracellular space] → ADP [cytosol] + H+ [cytosol] + Lysine-glutamine-glycine tripeptide [cytosol] + Phosphate [cytosol]
   Genes: k141_570_20

133. L lysine transport out via proton antiport reversible
   H+ [extracellular space] + L-Lysine [cytosol] → H+ [cytosol] + L-Lysine [extracellular space]
   Genes: k141_1762_41 or k141_473_59

134. MALTHPabc
   ATP [cytosol] + H2O [cytosol] + Maltoheptaose [extracellular space] → ADP [cytosol] + H+ [cytosol] + Maltoheptaose [cytosol] + Phosphate [cytosol]
   Genes: k141_77_27 and k141_947_55

135. Maltohexaose transport via ABC system
   ATP [cytosol] + H2O [cytosol] + Maltohexaose [extracellular space] → ADP [cytosol] + H+ [cytosol] + Maltohexaose [cytosol] + Phosphate [cytosol]
   Genes: k141_88_2 and k141_88_3 and k141_947_55

136. Maltotriose transport via ABC system, EC 3.6.3
   ATP [cytosol] + H2O [cytosol] + Maltotriose [extracellular space] → ADP [cytosol] + H+ [cytosol] + Maltotriose [cytosol] + Phosphate [cytosol]
   Genes: (k141_227_11 and k141_227_13) or (k141_227_11 and k141_227_12 and k141_227_13) or (k141_88_2 and k141_88_3 and k141_947_55)

137. Maltose transport via ABC system, EC 3.6.3.19
   ATP [cytosol] + H2O [cytosol] + Maltose [extracellular space] → ADP [cytosol] + H+ [cytosol] + Maltose [cytosol] + Phosphate [cytosol]
   Genes: k141_947_55 or (k141_203_12 and k141_77_26) or (k141_227_11 and k141_227_13) or (k141_77_26 and k141_77_27) or (k141_77_27 and k141_947_55) or (k141_88_2 and k141_88_3) or (k141_227_11 and k141_227_12 and k141_227_13) or (k141_1635_22 and k141_77_23 and k141_77_27 and k141_947_55)

138. Maltose transport via PEP:Pyr PTS
   Maltose [extracellular space] + Phosphoenolpyruvate [cytosol] → Maltose 6'-phosphate [cytosol] + Pyruvate [cytosol]
   Genes: (k141_493_7 and k141_58_31) or (k141_1349_3 and k141_1_23 and k141_1_24) or (k141_1906_75 and k141_1_21 and k141_1_23 and k141_1_24)

139. L malate reversible transport via proton symport
   H+ [extracellular space] + L-Malate [extracellular space] → H+ [cytosol] + L-Malate [cytosol]
   Genes: k141_116_63 or k141_1634_11 or k141_311_8

140. Namalate symporter
   L-Malate [extracellular space] + Sodium [extracellular space] → L-Malate [cytosol] + Sodium [cytosol]
   Genes: k141_1634_11

141. Na+/malate symporter
   L-Malate [extracellular space] + Sodium [extracellular space] → L-Malate [periplasm] + Sodium [periplasm]
   Genes: k141_1684_81

142. Mannobiose transport via ABC transporter
   ATP [cytosol] + H2O [cytosol] + Mannobiose (beta-1,4) [extracellular space] → ADP [cytosol] + H+ [cytosol] + Mannobiose (beta-1,4) [cytosol] + Phosphate [cytosol]
   Genes: k141_1_79

143. Mannotriose transport via ABC transporter
   ATP [cytosol] + H2O [cytosol] + Mannotriose (beta-1,4) [extracellular space] → ADP [cytosol] + H+ [cytosol] + Mannotriose (beta-1,4) [cytosol] + Phosphate [cytosol]
   Genes: k141_1_79

144. Mannotetraose transport via ABC transporter
   ATP [cytosol] + H2O [cytosol] + Mannotetraose [extracellular space] → ADP [cytosol] + H+ [cytosol] + Mannotetraose [cytosol] + Phosphate [cytosol]
   Genes: k141_1_79

145. D-mannose transport via PEP:Pyr PTS
   D-Mannose [extracellular space] + Phosphoenolpyruvate [cytosol] → D-Mannose 6-phosphate [cytosol] + Pyruvate [cytosol]
   Genes: (k141_1037_37 and k141_1696_30) or (k141_1037_39 and k141_1274_43) or (k141_331_4 and k141_678_55) or (k141_1237_61 and k141_51_18 and k141_678_55) or (k141_1274_43 and k141_1274_44 and k141_1274_45) or (k141_1469_34 and k141_1_23 and k141_1_24) or (k141_1696_28 and k141_1_23 and k141_1_24) or (k141_1696_29 and k141_1_23 and k141_1_24) or (k141_1696_30 and k141_1_23 and k141_1_24) or (k141_1037_37 and k141_1696_28 and k141_1696_30 and k141_1773_5) or (k141_1274_44 and k141_1274_45 and k141_1773_5 and k141_604_2) or (k141_1469_34 and k141_1_21 and k141_1_23 and k141_1_24)

146. Melibiose transport via ABC system (import)
   ATP [cytosol] + H2O [cytosol] + Melibiose [extracellular space] → ADP [cytosol] + H+ [cytosol] + Melibiose [cytosol] + Phosphate [cytosol]
   Genes: k141_227_11 and k141_227_12 and k141_227_13

147. L-Methionine S-oxide transport via ABC system
   ATP [cytosol] + H2O [cytosol] + L-Methionine Sulfoxide [extracellular space] → ADP [cytosol] + H+ [cytosol] + L-Methionine Sulfoxide [cytosol] + Phosphate [cytosol]
   Genes: (k141_1017_31 and k141_107_44) or (k141_107_43 and k141_107_44)

148. L-Methionine R-oxide transport via ABC system
   ATP [cytosol] + H2O [cytosol] + L-methionine-R-sulfoxide [extracellular space] → ADP [cytosol] + H+ [cytosol] + L-methionine-R-sulfoxide [cytosol] + Phosphate [cytosol]
   Genes: (k141_1017_31 and k141_107_44) or (k141_107_43 and k141_107_44)

149. L methionine R oxide transport via ABC system
   ATP [cytosol] + H2O [cytosol] + L methionine R oxide [extracellular space] → ADP [cytosol] + H+ [cytosol] + L methionine R oxide [cytosol] + Phosphate [cytosol]
   Genes: (k141_1032_11 and k141_1696_120 and k141_1696_121) or (k141_107_43 and k141_107_44 and k141_107_45)

150. L methionine S oxide transport via ABC system
   ATP [cytosol] + H2O [cytosol] + L Methionine S oxide [extracellular space] → ADP [cytosol] + H+ [cytosol] + L Methionine S oxide [cytosol] + Phosphate [cytosol]
   Genes: (k141_1032_11 and k141_1696_120 and k141_1696_121) or (k141_107_43 and k141_107_44 and k141_107_45)

151. L-methionine transport via ABC system
   ATP [cytosol] + H2O [cytosol] + L-Methionine [extracellular space] → ADP [cytosol] + H+ [cytosol] + L-Methionine [cytosol] + Phosphate [cytosol]
   Genes: k141_1017_30 or k141_1696_120 or k141_342_139 or k141_613_9 or k141_947_52 or (k141_1017_29 and k141_107_44) or (k141_1017_30 and k141_34_4) or (k141_1017_29 and k141_1017_30 and k141_1017_31) or (k141_1017_29 and k141_1017_30 and k141_107_43) or (k141_1017_29 and k141_1017_31 and k141_107_44) or (k141_1017_29 and k141_107_43 and k141_107_44) or (k141_1017_29 and k141_107_44 and k141_199_6) or (k141_1032_11 and k141_1696_120 and k141_1696_121) or (k141_107_43 and k141_107_44 and k141_107_45)

152. Mannitol transport via PEP:Pyr PTS
   D-Mannitol [extracellular space] + Phosphoenolpyruvate [cytosol] → D-Mannitol 1-phosphate [cytosol] + Pyruvate [cytosol]
   Genes: (k141_1315_5 and k141_300_19) or (k141_1315_5 and k141_1_23 and k141_1_24) or (k141_1315_5 and k141_1_23 and k141_1_24 and k141_300_19 and k141_565_61)

153. Methanesulfonate transport via ABC system
   ATP [cytosol] + H2O [cytosol] + Methanesulfonate [extracellular space] → ADP [cytosol] + H+ [cytosol] + Methanesulfonate [cytosol] + Phosphate [cytosol]
   Genes: k141_1738_8 and k141_959_26

154. NADH: quinone oxidoreductas, NQR-type
   4 H+ [cytosol] + Sodium [cytosol] + Nicotinamide adenine dinucleotide - reduced [cytosol] + Ubiquinone-8 [cytosol] → 3 H+ [periplasm] + Sodium [periplasm] + Nicotinamide adenine dinucleotide [cytosol] + Ubiquinol-8 [cytosol]
   Genes: k141_299_10 and k141_299_11 and k141_299_7 and k141_299_9

155. Potassium/sodium symport system (periplasm)
   Potassium [periplasm] + Sodium [periplasm] → Potassium [cytosol] + Sodium [cytosol]
   Genes: k141_1469_62

156. Potassium transport via uniport (facilitated diffusion)
   Potassium [extracellular space] ⇌ Potassium [cytosol]
   Genes: k141_127_3 or k141_1412_4 or k141_1635_78 or k141_960_35

157. NAKtr
   Potassium [cytosol] + Sodium [extracellular space] → Potassium [extracellular space] + Sodium [cytosol]
   Genes: k141_1774_2

158. Cadminum transport out via antiport
   Cadmium [cytosol] + H+ [extracellular space] + Potassium [extracellular space] → Cadmium [extracellular space] + H+ [cytosol] + Potassium [cytosol]
   Genes: k141_1684_100

159. Ammonium transport out via K+ antiport
   Potassium [cytosol] + Ammonium [extracellular space] → Potassium [extracellular space] + Ammonium [cytosol]
   Genes: k141_517_8

160. Potassium ABC transporter, EC 3.6.3.10, 3.6.3.12
   ATP [cytosol] + H2O [cytosol] + Potassium [extracellular space] → ADP [cytosol] + H+ [cytosol] + Potassium [cytosol] + Phosphate [cytosol]
   Genes: k141_1182_30 or k141_299_38 or k141_299_39 or (k141_240_30 and k141_240_31 and k141_240_32) or (k141_299_37 and k141_299_38 and k141_299_39)

161. Zinc transport out via antiport
   H+ [extracellular space] + Potassium [extracellular space] + Zinc [cytosol] → H+ [cytosol] + Potassium [cytosol] + Zinc [extracellular space]
   Genes: k141_1684_100

162. Zinc transport via ABC system, EC 3.6.3.5
   ATP [cytosol] + H2O [cytosol] + Zinc [extracellular space] → ADP [cytosol] + H+ [cytosol] + Phosphate [cytosol] + Zinc [cytosol]
   Genes: k141_1491_149 or (k141_1469_49 and k141_1469_53) or (k141_1469_49 and k141_150_4) or (k141_1696_70 and k141_190_71) or (k141_1469_49 and k141_1469_53 and k141_190_72) or (k141_1469_49 and k141_190_71 and k141_57_3) or (k141_1469_54 and k141_190_71 and k141_966_209) or (k141_1696_68 and k141_1696_69 and k141_966_209) or (k141_1777_4 and k141_300_44 and k141_300_45 and k141_300_46 and k141_300_47)

163. Sodium proton antiporter (H:NA is 2)
   2 H+ [extracellular space] + Sodium [cytosol] → 2 H+ [cytosol] + Sodium [extracellular space]
   Genes: k141_1357_37 or k141_966_79 or (k141_1357_37 and k141_51_133) or (k141_966_78 and k141_966_79)

164. Ammonia ireversible transport (periplasm)
   H+ [periplasm] + Ammonium [periplasm] → H+ [cytosol] + Ammonium [cytosol]
   Genes: k141_1156_164 or k141_303_27

165. Nitrate transport in via proton symport
   H+ [extracellular space] + Nitrate [extracellular space] → H+ [cytosol] + Nitrate [cytosol]
   Genes: k141_1169_24 or k141_555_13

166. Octadecanoate transport via proton symport
   H+ [periplasm] + Octadecanoate (n-C18:0) [periplasm] → H+ [cytosol] + Octadecanoate (n-C18:0) [cytosol]
   Genes: k141_1766_5

167. Octadecenoate transport via proton symport
   H+ [periplasm] + Octadecenoate (n-C18:1) [periplasm] → H+ [cytosol] + Octadecenoate (n-C18:1) [cytosol]
   Genes: k141_1766_5

168. L phenylalanine reversible transport via proton symport
   H+ [extracellular space] + L-Phenylalanine [extracellular space] → H+ [cytosol] + L-Phenylalanine [cytosol]
   Genes: k141_1653_2 or k141_510_12

169. PIMEtr
   Pimelate [extracellular space] → Pimelate [cytosol]

170. Phosphate transport via ABC system, EC 3.6.3.27
   ATP [cytosol] + H2O [cytosol] + Phosphate [extracellular space] → ADP [cytosol] + H+ [cytosol] + 2 Phosphate [cytosol]
   Genes: k141_1156_100 or k141_157_11 or k141_157_12 or k141_157_13 or k141_1902_22 or k141_300_97 or (k141_157_11 and k141_974_25) or (k141_1156_101 and k141_1156_102 and k141_157_11) or (k141_157_11 and k141_157_12 and k141_974_24) or (k141_157_11 and k141_974_24 and k141_974_25) or (k141_1156_101 and k141_1156_102 and k141_1156_103 and k141_157_11) or (k141_1156_101 and k141_1156_102 and k141_157_11 and k141_157_14) or (k141_157_11 and k141_157_12 and k141_974_24 and k141_974_25) or (k141_1156_102 and k141_1156_103 and k141_157_11 and k141_157_12 and k141_300_97)

171. Phosphate transport in/out via three Na+ symporter
   3 Sodium [extracellular space] + Phosphate [extracellular space] → 3 Sodium [cytosol] + Phosphate [cytosol]
   Genes: k141_1180_7 or k141_571_7

172. Inorganic diphosphatase (sodium translocation)
   H2O [cytosol] + Sodium [cytosol] + Diphosphate [cytosol] → H+ [cytosol] + Sodium [extracellular space] + 2 Phosphate [cytosol]
   Genes: k141_21_89

173. Diphosphate transport in via ABC system
   ATP [cytosol] + H2O [cytosol] + Diphosphate [extracellular space] → ADP [cytosol] + H+ [cytosol] + Phosphate [cytosol] + Diphosphate [cytosol]
   Genes: k141_1156_102 and k141_1156_103 and k141_157_11 and k141_157_12 and k141_300_97

174. Diphosphate transporter,
   H+ [extracellular space] + Diphosphate [extracellular space] → H+ [cytosol] + Diphosphate [cytosol]
   Genes: k141_1902_22

175. Tripeptide Opp3 transport
   ATP [cytosol] + H2O [cytosol] + Proline-histidine-glutamine tripeptide [extracellular space] → ADP [cytosol] + H+ [cytosol] + Phosphate [cytosol] + Proline-histidine-glutamine tripeptide [cytosol]
   Genes: k141_1017_244 and k141_1017_246 and k141_1017_247 and k141_1761_10 and k141_1761_8

176. L-proline transport via ABC system
   ATP [cytosol] + H2O [cytosol] + L-Proline [extracellular space] → ADP [cytosol] + H+ [cytosol] + Phosphate [cytosol] + L-Proline [cytosol]
   Genes: k141_1696_120 or k141_342_139 or k141_518_11 or k141_613_9 or k141_947_52 or (k141_1017_30 and k141_1469_53) or (k141_299_42 and k141_299_43) or (k141_518_11 and k141_518_12) or (k141_299_42 and k141_299_43 and k141_299_44)

177. Putrescine transport via ABC system, EC 3.6.3.31
   ATP [cytosol] + H2O [cytosol] + Putrescine [extracellular space] → ADP [cytosol] + H+ [cytosol] + Phosphate [cytosol] + Putrescine [cytosol]
   Genes: k141_1633_22 or k141_1635_7 or k141_455_20 or k141_499_4 or k141_66_11 or (k141_1633_22 and k141_1635_8 and k141_1635_9 and k141_455_23) or (k141_1633_23 and k141_455_20 and k141_455_21 and k141_455_22) or (k141_1635_10 and k141_1635_7 and k141_1635_8 and k141_1635_9) or (k141_1635_7 and k141_1635_8 and k141_1635_9 and k141_455_23)

178. Agmatine/putrescine antiporter (periplasm)
   Agmatine [periplasm] + Putrescine [cytosol] ⇌ Agmatine [cytosol] + Putrescine [periplasm]
   Genes: k141_250_17

179. Riboflavin transport in via proton symport
   H+ [extracellular space] + Riboflavin C17H20N4O6 [extracellular space] → H+ [cytosol] + Riboflavin C17H20N4O6 [cytosol]
   Genes: k141_1478_17 and k141_1478_18 and k141_1478_19

180. L-rhamnose transport (ATP-dependent)
   ATP [cytosol] + H2O [cytosol] + L-Rhamnose [extracellular space] → ADP [cytosol] + H+ [cytosol] + Phosphate [cytosol] + L-Rhamnose [cytosol]
   Genes: k141_127_8 and k141_1_80 and k141_1_81

181. Salicin transport via PEP:Pyr PTS
   Phosphoenolpyruvate [cytosol] + Salicin [extracellular space] → Pyruvate [cytosol] + Salicin 6-phosphate [cytosol]
   Genes: (k141_1_22 and k141_1_24) or (k141_1_23 and k141_1_24) or (k141_1491_114 and k141_1_23 and k141_1_24)

182. Tripeptide transport
   ATP [cytosol] + H2O [cytosol] + Serine-glutamine-glycine tripeptide [extracellular space] → ADP [cytosol] + H+ [cytosol] + Phosphate [cytosol] + Serine-glutamine-glycine tripeptide [cytosol]
   Genes: k141_570_20 or (k141_1017_244 and k141_1017_246 and k141_1017_247 and k141_1761_10 and k141_1761_8)

183. L-serine transport via ABC system (periplasm)
   ATP [cytosol] + H2O [cytosol] + L-Serine [periplasm] → ADP [cytosol] + H+ [cytosol] + Phosphate [cytosol] + L-Serine [cytosol]
   Genes: k141_300_67 and k141_300_68 and k141_300_69

184. L serine reversible transport via proton symport
   H+ [extracellular space] + L-Serine [extracellular space] → H+ [cytosol] + L-Serine [cytosol]
   Genes: k141_1733_24 or k141_473_32 or k141_510_12 or k141_58_52

185. SKMt2
   H+ [extracellular space] + Shikimate [extracellular space] → H+ [cytosol] + Shikimate [cytosol]
   Genes: k141_311_3

186. Siderophore Mediated Iron Acquisition: Staphyloferrin A transport via ABC
   ATP [cytosol] + H2O [cytosol] + Iron bound extracellular staphyloferrin B [extracellular space] → ADP [cytosol] + Fe2+ [cytosol] + H+ [cytosol] + Phosphate [cytosol] + Staphyloferrin B [cytosol]
   Genes: k141_1216_52 and k141_1491_22 and k141_1491_25 and k141_380_10

187. STFRNBt
   Staphyloferrin B [cytosol] → Staphyloferrin B [extracellular space]

188. Siderophore Mediated Iron Acquisition: Staphyloferrin B transport via ABC
   ATP [cytosol] + H2O [cytosol] + Iron bound extracellular staphyloferrin A [extracellular space] → ADP [cytosol] + Fe2+ [cytosol] + H+ [cytosol] + Phosphate [cytosol] + Staphyloferrin A [cytosol]
   Genes: k141_1491_22 and k141_1491_24 and k141_1505_4 and k141_1505_6

189. Siderophore Mediated Iron Acquisition: Staphyloferrin A export
   ATP [cytosol] + H2O [cytosol] + Staphyloferrin A [cytosol] → ADP [cytosol] + H+ [cytosol] + Phosphate [cytosol] + Staphyloferrin A [extracellular space]
   Genes: k141_1216_52 and k141_1491_22 and k141_1491_25 and k141_380_10

190. Sulfate transport in via proton symport
   H+ [extracellular space] + Sulfate [extracellular space] → H+ [cytosol] + Sulfate [cytosol]
   Genes: k141_190_35

191. Spermidine transport via ABC system, EC 3.6.3.31
   ATP [cytosol] + H2O [cytosol] + Spermidine [extracellular space] → ADP [cytosol] + H+ [cytosol] + Phosphate [cytosol] + Spermidine [cytosol]
   Genes: k141_1635_7 or k141_1635_9 or (k141_1633_22 and k141_1635_8 and k141_1635_9 and k141_455_23) or (k141_1633_23 and k141_455_20 and k141_455_21 and k141_455_22) or (k141_1635_10 and k141_1635_7 and k141_1635_8 and k141_1635_9) or (k141_1635_7 and k141_1635_8 and k141_1635_9 and k141_455_23)

192. Sucrose ABC transporter (periplasm)
   ATP [cytosol] + H2O [cytosol] + Sucrose [periplasm] → ADP [cytosol] + H+ [cytosol] + Phosphate [cytosol] + Sucrose [cytosol]
   Genes: k141_245_85 and k141_947_55

193. Sucrose transport via PEP:Pyr PTS
   Phosphoenolpyruvate [cytosol] + Sucrose [extracellular space] → Pyruvate [cytosol] + Sucrose 6-phosphate [cytosol]
   Genes: k141_77_14 or (k141_1_23 and k141_1_24) or (k141_1017_46 and k141_1_23 and k141_1_24) or (k141_1334_6 and k141_1_23 and k141_1_24) or (k141_1_23 and k141_1_24 and k141_77_14)

194. Sulfoacetate transport via ABC system
   ATP [cytosol] + H2O [cytosol] + Sulfoacetate [extracellular space] → ADP [cytosol] + H+ [cytosol] + Phosphate [cytosol] + Sulfoacetate [cytosol]
   Genes: k141_1738_8 and k141_959_26

195. Sulfate transport via ABC system, EC 3.6.3.25
   ATP [cytosol] + H2O [cytosol] + Sulfate [extracellular space] → ADP [cytosol] + H+ [cytosol] + Phosphate [cytosol] + Sulfate [cytosol]
   Genes: k141_190_35 or k141_493_11 or (k141_1653_45 and k141_1684_88) or (k141_1653_45 and k141_493_12) or (k141_1684_87 and k141_1684_88) or (k141_1684_87 and k141_493_12) or (k141_1653_45 and k141_1684_88 and k141_1906_45) or (k141_1653_45 and k141_1906_45 and k141_493_12) or (k141_1684_87 and k141_1684_88 and k141_1906_45) or (k141_1684_87 and k141_1906_45 and k141_493_12) or (k141_493_11 and k141_493_12 and k141_678_19)

196. Sulfur diffusion
   Sulfur [extracellular space] ⇌ Sulfur [cytosol]
   Genes: none (spontaneous)

197. Taurine transport via ABC system, EC 3.6.3.36
   ATP [cytosol] + H2O [cytosol] + Taurine [extracellular space] → ADP [cytosol] + H+ [cytosol] + Phosphate [cytosol] + Taurine [cytosol]
   Genes: k141_1738_7 or k141_1738_8 or k141_1738_9 or k141_958_19 or (k141_1738_8 and k141_959_26) or (k141_959_25 and k141_959_26 and k141_959_28)

198. Thymidine transport in via proton symport
   H+ [extracellular space] + Thymidine [extracellular space] → H+ [cytosol] + Thymidine [cytosol]
   Genes: k141_1269_1 or k141_1733_29 or k141_700_26

199. Thiamine transport via ABC system
   ATP [cytosol] + H2O [cytosol] + Thiamin [extracellular space] → ADP [cytosol] + H+ [cytosol] + Phosphate [cytosol] + Thiamin [cytosol]
   Genes: k141_1635_16 or (k141_1635_16 and k141_1635_17)

200. L threonine reversible transport via proton symport
   H+ [extracellular space] + L-Threonine [extracellular space] → H+ [cytosol] + L-Threonine [cytosol]
   Genes: k141_510_12

201. Trehalose  transport via ABC system
   ATP [cytosol] + H2O [cytosol] + Trehalose [extracellular space] → ADP [cytosol] + H+ [cytosol] + Phosphate [cytosol] + Trehalose [cytosol]
   Genes: (k141_227_11 and k141_227_13) or (k141_77_27 and k141_947_55)

202. Trehalose transport via PEP:Pyr PTS, EC 2.7.1.69
   Phosphoenolpyruvate [cytosol] + Trehalose [extracellular space] → Pyruvate [cytosol] + Alpha,alpha'-Trehalose 6-phosphate [cytosol]
   Genes: (k141_1641_32 and k141_570_7) or (k141_1491_9 and k141_1_23 and k141_1_24) or (k141_1_23 and k141_1_24 and k141_77_14)

203. L tryptophan reversible transport via proton symport
   H+ [extracellular space] + L-Tryptophan [extracellular space] → H+ [cytosol] + L-Tryptophan [cytosol]
   Genes: k141_1653_2 or k141_510_12

204. Thiosulfate permease
   H+ [extracellular space] + Thiosulfate [extracellular space] → H+ [cytosol] + Thiosulfate [cytosol]
   Genes: k141_379_80

205. Thiosulfate transport via ABC system, EC 3.6.3.25
   ATP [cytosol] + H2O [cytosol] + Thiosulfate [extracellular space] → ADP [cytosol] + H+ [cytosol] + Phosphate [cytosol] + Thiosulfate [cytosol]
   Genes: (k141_1653_45 and k141_1684_88) or (k141_1653_45 and k141_493_12) or (k141_1684_87 and k141_1684_88) or (k141_1684_87 and k141_493_12) or (k141_1653_45 and k141_1684_88 and k141_1906_45) or (k141_1653_45 and k141_1906_45 and k141_493_12) or (k141_1684_87 and k141_1684_88 and k141_1906_45) or (k141_1684_87 and k141_1906_45 and k141_493_12) or (k141_493_11 and k141_493_12 and k141_678_19)

206. Tetradecanoate transport via proton symport
   H+ [periplasm] + Tetradecanoate (n-C14:0) [periplasm] → H+ [cytosol] + Tetradecanoate (n-C14:0) [cytosol]
   Genes: k141_1766_4

207. Tetracyline/H+ Antiport
   H+ [extracellular space] + Tetracycline [cytosol] → H+ [cytosol] + Tetracycline [extracellular space]
   Genes: k141_500_6

208. L tyrosine reversible transport via proton symport
   H+ [extracellular space] + L-Tyrosine [extracellular space] → H+ [cytosol] + L-Tyrosine [cytosol]
   Genes: k141_1653_2 or k141_510_12

209. Urate permease
   H+ [extracellular space] + Urate [extracellular space] → H+ [cytosol] + Urate [cytosol]
   Genes: k141_245_66

210. Uracil transport in via proton symport
   H+ [extracellular space] + Uracil [extracellular space] → H+ [cytosol] + Uracil [cytosol]
   Genes: k141_1093_26 or k141_1169_29 or k141_245_66 or k141_500_41 or k141_958_86

211. L-valine transport via ABC system
   ATP [cytosol] + H2O [cytosol] + L-Valine [extracellular space] → ADP [cytosol] + H+ [cytosol] + Phosphate [cytosol] + L-Valine [cytosol]
   Genes: k141_1696_120 or k141_342_139 or k141_613_9 or k141_947_52 or (k141_300_66 and k141_300_67 and k141_300_68 and k141_300_69)

212. L valine reversible transport via proton symport
   H+ [extracellular space] + L-Valine [extracellular space] → H+ [cytosol] + L-Valine [cytosol]
   Genes: k141_163_6 or k141_1641_23 or k141_966_180

213. Xanthine transport in via proton symport
   H+ [extracellular space] + Xanthine [extracellular space] → H+ [cytosol] + Xanthine [cytosol]
   Genes: k141_1610_65 or k141_245_66 or k141_565_52

214. Xylotriose ABC transport
   ATP [cytosol] + H2O [cytosol] + Xylotriose [extracellular space] → ADP [cytosol] + H+ [cytosol] + Phosphate [cytosol] + Xylotriose [cytosol]
   Genes: k141_1579_8 and k141_1761_8

215. Oligo-xylan ABC transport
   ATP [cytosol] + H2O [cytosol] + Xylan (4 backbone units, 1 glcur side chain) [extracellular space] → ADP [cytosol] + H+ [cytosol] + Phosphate [cytosol] + Xylan (4 backbone units, 1 glcur side chain) [cytosol]
   Genes: (k141_1579_8 and k141_1761_8) or (k141_1038_11 and k141_1_78 and k141_1_79 and k141_1_80 and k141_1_81)

216. Xylobiose ABC transport
   ATP [cytosol] + H2O [cytosol] + Xylobiose [extracellular space] → ADP [cytosol] + H+ [cytosol] + Phosphate [cytosol] + Xylobiose [cytosol]
   Genes: k141_1579_8 and k141_1761_8

217. D-xylose transport via ABC system
   ATP [cytosol] + H2O [cytosol] + D-Xylose [extracellular space] → ADP [cytosol] + H+ [cytosol] + Phosphate [cytosol] + D-Xylose [cytosol]
   Genes: (k141_1406_17 and k141_189_4) or (k141_1579_8 and k141_1761_8) or (k141_1038_11 and k141_1_78 and k141_1_79 and k141_1_80 and k141_1_81)

218. D-xylose transport in via proton symport
   H+ [extracellular space] + D-Xylose [extracellular space] → H+ [cytosol] + D-Xylose [cytosol]
   Genes: k141_203_13 or k141_43_47

219. Facilitated diffusion
   Folate [extracellular space] → Folate [cytosol]
   Genes: k141_1478_17 and k141_1478_18 and k141_1478_19

220. Acetoin transport via ABC system
   R Acetoin [extracellular space] + ATP [cytosol] + H2O [cytosol] → R Acetoin [cytosol] + ADP [cytosol] + H+ [cytosol] + Phosphate [cytosol]
   Genes: k141_21_144 or (k141_77_71 and k141_77_72 and k141_958_27)

221. Acetoin efflux  via ABC system
   R Acetoin [cytosol] + ATP [cytosol] + H2O [cytosol] → R Acetoin [extracellular space] + ADP [cytosol] + H+ [cytosol] + Phosphate [cytosol]
   Genes: k141_77_71 and k141_77_72 and k141_958_27

222. Arginineornithine antiporter
   L-Arginine [extracellular space] + L Ornithine [cytosol] ⇌ L-Arginine [cytosol] + L Ornithine [extracellular space]
   Genes: k141_197_7

223. Ornithine transport in via proton symport
   H+ [extracellular space] + L Ornithine [extracellular space] → H+ [cytosol] + L Ornithine [cytosol]
   Genes: k141_197_7

224. Choline transport via ABC system
   ATP [cytosol] + Choline [extracellular space] + H2O [cytosol] → ADP [cytosol] + Choline [cytosol] + H+ [cytosol] + Phosphate [cytosol]
   Genes: k141_518_11 or (k141_518_11 and k141_518_12) or (k141_1570_41 and k141_518_11 and k141_518_9)

225. T00114b
   ATP [cytosol] + Choline [cytosol] + H2O [cytosol] → ADP [cytosol] + Choline [extracellular space] + H+ [cytosol] + Phosphate [cytosol]
   Genes: k141_518_11

226. Cobalt (Co+2) transport via diffusion (extracellular to cytoplasm)
   Co2+ [cytosol] ⇌ Co2+ [extracellular space]
   Genes: k141_1555_7 or k141_1902_27 or k141_1906_81 or k141_314_49 or k141_678_16

227. Cobalt transport via ABC system
   ATP [cytosol] + Co2+ [extracellular space] + H2O [cytosol] → ADP [cytosol] + Co2+ [cytosol] + H+ [cytosol] + Phosphate [cytosol]
   Genes: k141_1478_18 or k141_1478_19 or k141_716_22 or (k141_1478_17 and k141_1478_18 and k141_1478_19) or (k141_1777_4 and k141_300_44 and k141_300_45 and k141_300_46 and k141_300_47)

228. Copper transport via ABC system, EC 3.6.3.4
   ATP [cytosol] + Copper [extracellular space] + H2O [cytosol] → ADP [cytosol] + Copper [cytosol] + H+ [cytosol] + Phosphate [cytosol]
   Genes: k141_1491_130

229. Copper export via ATPase, EC 3.6.3.4
   ATP [cytosol] + Copper [cytosol] + H2O [cytosol] → ADP [cytosol] + Copper [extracellular space] + H+ [cytosol] + Phosphate [cytosol]
   Genes: k141_1491_130

230. LACLt2
   L-Lactate [extracellular space] ⇌ L-Lactate [cytosol]
   Genes: k141_565_3

231. L LACt3
   H+ [extracellular space] + L-Lactate [cytosol] → H+ [cytosol] + L-Lactate [extracellular space]
   Genes: k141_1096_7

232. Malate HNa lactate antiporter
   2 H+ [extracellular space] + L-Lactate [cytosol] + L-Malate [extracellular space] + Sodium [cytosol] → 2 H+ [cytosol] + L-Lactate [extracellular space] + L-Malate [cytosol] + Sodium [extracellular space]
   Genes: k141_51_133

233. D-methionine transport via ABC system
   ATP [cytosol] + H2O [cytosol] + D-Methionine [extracellular space] → ADP [cytosol] + H+ [cytosol] + D-Methionine [cytosol] + Phosphate [cytosol]
   Genes: (k141_1017_29 and k141_107_44) or (k141_1017_29 and k141_1017_30 and k141_1017_31) or (k141_1017_29 and k141_107_44 and k141_199_6) or (k141_1032_11 and k141_1696_120 and k141_1696_121) or (k141_107_43 and k141_107_44 and k141_107_45) or (k141_1017_29 and k141_1017_30 and k141_107_43 and k141_34_4)

234. Methionine antiporter
   H+ [extracellular space] + D-Methionine [cytosol] → H+ [cytosol] + D-Methionine [extracellular space]
   Genes: k141_1635_19

235. Magnesium transport via ABC system, EC 3.6.3.2
   ATP [cytosol] + H2O [cytosol] + Magnesium [extracellular space] → ADP [cytosol] + H+ [cytosol] + Magnesium [cytosol] + Phosphate [cytosol]
   Genes: k141_314_49 or k141_699_9

236. Magnesium transport in/out via permease (no H+)
   Magnesium [cytosol] ⇌ Magnesium [extracellular space]
   Genes: k141_1491_43 or k141_1555_7 or k141_1902_27 or k141_1906_81 or k141_314_49 or k141_342_112 or k141_678_16 or k141_966_241

237. Manganese transport via ABC system, EC 3.6.3.35
   ATP [cytosol] + H2O [cytosol] + Manganese [extracellular space] → ADP [cytosol] + H+ [cytosol] + Manganese [cytosol] + Phosphate [cytosol]
   Genes: k141_944_15 or (k141_150_4 and k141_150_5) or (k141_1469_54 and k141_190_71 and k141_966_209) or (k141_1491_48 and k141_150_3 and k141_150_5) or (k141_150_3 and k141_150_6 and k141_190_71)

238. T0034b, EC 3.6.3.35
   ATP [cytosol] + H2O [cytosol] + Manganese [cytosol] → ADP [cytosol] + H+ [cytosol] + Manganese [extracellular space] + Phosphate [cytosol]
   Genes: k141_1696_70

239. Manganese transport in via proton symport
   H+ [extracellular space] + Manganese [extracellular space] → H+ [cytosol] + Manganese [cytosol]
   Genes: k141_1269_3

240. Mn2t
   2 H+ [extracellular space] + Manganese [cytosol] → 2 H+ [cytosol] + Manganese [extracellular space]
   Genes: k141_1269_3

241. Molybdate transport via ABC system, EC 3.6.3.29
   ATP [cytosol] + H2O [cytosol] + Molybdate [extracellular space] → ADP [cytosol] + H+ [cytosol] + Molybdate [cytosol] + Phosphate [cytosol]
   Genes: k141_1684_87 or k141_45_10 or (k141_1653_45 and k141_1684_88) or (k141_1653_45 and k141_493_12) or (k141_1684_87 and k141_1684_88) or (k141_1684_87 and k141_493_12) or (k141_1684_88 and k141_1703_5) or (k141_1684_88 and k141_45_10) or (k141_1906_44 and k141_1906_45) or (k141_1653_45 and k141_1684_88 and k141_1906_45) or (k141_1653_45 and k141_1906_45 and k141_493_12) or (k141_1684_87 and k141_1684_88 and k141_1906_45) or (k141_1684_87 and k141_1906_44 and k141_1906_45) or (k141_1684_87 and k141_1906_45 and k141_493_12) or (k141_1684_87 and k141_1906_44 and k141_1906_45 and k141_45_10)

242. T06232b, EC 3.6.3.29
   ATP [cytosol] + H2O [cytosol] + Molybdate [cytosol] → ADP [cytosol] + H+ [cytosol] + Molybdate [extracellular space] + Phosphate [cytosol]
   Genes: k141_1684_88 and k141_1703_5

243. Nickel transport via ABC system, EC 3.6.3.24
   ATP [cytosol] + H2O [cytosol] + Nickel [extracellular space] → ADP [cytosol] + H+ [cytosol] + Nickel [cytosol] + Phosphate [cytosol]
   Genes: k141_1017_29 or (k141_1579_7 and k141_300_45 and k141_700_11) or (k141_1684_15 and k141_1_81 and k141_300_44 and k141_300_45 and k141_300_47) or (k141_1777_4 and k141_300_44 and k141_300_45 and k141_300_46 and k141_300_47)

244. Nickel transport in/out via permease(noH+)
   Nickel [cytosol] ⇌ Nickel [extracellular space]
   Genes: k141_1902_27

245. Nitrite transport in via proton symport, reversible
   H+ [extracellular space] + Nitrite [extracellular space] → H+ [cytosol] + Nitrite [cytosol]
   Genes: k141_1048_30 or k141_1169_24 or k141_555_13

246. Nitrite transport out via proton antiport
   H+ [extracellular space] + Nitrite [cytosol] → H+ [cytosol] + Nitrite [extracellular space]
   Genes: k141_1048_30

247. D-ribose transport via ABC system, EC 3.6.3.17
   ATP [cytosol] + H2O [cytosol] + D-Ribose [extracellular space] → ADP [cytosol] + H+ [cytosol] + Phosphate [cytosol] + D-Ribose [cytosol]
   Genes: (k141_189_4 and k141_189_5) or (k141_203_12 and k141_77_26) or (k141_77_27 and k141_947_55) or (k141_1038_36 and k141_1406_17 and k141_229_2) or (k141_189_4 and k141_189_5 and k141_189_6) or (k141_1635_22 and k141_77_23 and k141_77_27 and k141_947_55) or (k141_189_3 and k141_189_4 and k141_189_5 and k141_189_6)

248. D ribose transport out via ABC system
   ATP [cytosol] + H2O [cytosol] + D-Ribose [cytosol] → ADP [cytosol] + H+ [cytosol] + Phosphate [cytosol] + D-Ribose [extracellular space]
   Genes: k141_189_3 and k141_189_4 and k141_189_5 and k141_189_6

Subsystem: Transport